mycolyl-arabinogalactan-peptidoglycan complex biosynthesis in an organism or community that the file does not name
Subsystem of SRR22360821_bin.11 (ParkinsonLab/Chicken_microbiome), a genome-scale metabolic model of an organism or community that the file does not name. It holds 4 reactions and 3 genes.

1. UDPglucose 4-epimerase, EC 5.1.3.2
   UDP-glucose <=> UDP-galactose  (cytosol)
   Genes: k141_23770_877_1881
   MetaNetX MNXR105057

2. UDP-D-galactopyranose furanomutase, EC 5.4.99.9
   UDP-galactose <=> UDP-D-galacto-1,4-furanose  (cytosol)
   Genes: k141_56255_13130_14215
   KEGG R00505; MetaNetX MNXR105058

3. UDP-N-acetyl-D-glucosamine 4-epimerase, EC 5.1.3.7
   UDP-N-acetylglucosamine <=> UDP-N-acetyl-D-galactosamine  (cytosol)
   Genes: k141_23770_877_1875
   KEGG R00418; MetaNetX MNXR105027

4. dTDPglucose 4-epimerase, EC 5.1.3.2
   dTDPglucose <=> dTDP-galactose  (cytosol)
   Genes: k141_23770_877_1881
   KEGG R02984; MetaNetX MNXR107867

Genes: k141_23770_877_1881, k141_23770_877_1875, k141_56255_13130_14215